A KEGG organism pathway
Organism: Xanthomonas citri pv. citri UI7 (Prokaryotes > Bacteria > other Gammaproteobacteria > Xanthomonas)
Derived from the reference map by orthology, which does not show that the pathway is active here.

Reaction sequence 1:
(1) D-Fructose 6-phosphate <=> D-Mannose 6-phosphate. D-Mannose 6-phosphate <=> D-Fructose 6-phosphate (R00772, EC 5.3.1.8). Catalysed by mannose-1-phosphate guanylyltransferase / mannose-6-phosphate isomerase: J159_03737.
(2) D-Mannose 6-phosphate <=> D-Mannose 1-phosphate (R01818, EC 5.4.2.8). Catalysed by phosphomannomutase / phosphoglucomutase: J159_03736, J159_04063.
(3) D-Mannose 1-phosphate => GDP-mannose. GTP + D-Mannose 1-phosphate <=> Diphosphate + GDP-mannose (R00885, EC 2.7.7.13). Catalysed by mannose-1-phosphate guanylyltransferase / mannose-6-phosphate isomerase: J159_03737.

Further reactions:
* D-Fructose => D-Fructose 6-phosphate. ATP + D-Fructose <=> ADP + D-Fructose 6-phosphate (R00760, EC 2.7.1.4). Catalysed by fructokinase: J159_01706.
* D-Fructose 6-phosphate => D-Fructose 1,6-bisphosphate. ATP + D-Fructose 6-phosphate <=> ADP + D-Fructose 1,6-bisphosphate (R00756, EC 2.7.1.11). Catalysed by ATP-dependent phosphofructokinase / diphosphate-dependent phosphofructokinase: J159_03597.
* D-Fructose 1,6-bisphosphate => D-Fructose 6-phosphate. D-Fructose 1,6-bisphosphate + H2O <=> D-Fructose 6-phosphate + Orthophosphate (R00762, EC 3.1.3.11). Catalysed by fructose-1,6-bisphosphatase I: J159_00236.
* D-Fructose 6-phosphate <=> D-Fructose 1,6-bisphosphate. Diphosphate + D-Fructose 6-phosphate <=> Orthophosphate + D-Fructose 1,6-bisphosphate (R00764, EC 2.7.1.90). Catalysed by ATP-dependent phosphofructokinase / diphosphate-dependent phosphofructokinase: J159_03597.
* D-Fructose 1,6-bisphosphate <=> D-Glyceraldehyde 3-phosphate. D-Fructose 1,6-bisphosphate <=> Glycerone phosphate + D-Glyceraldehyde 3-phosphate (R01068, EC 4.1.2.13). Catalysed by fructose-bisphosphate aldolase, class I: J159_03503.
* D-Glyceraldehyde 3-phosphate <=> Glycerone phosphate (R01015, EC 5.3.1.1). Catalysed by triosephosphate isomerase (TIM): J159_02870.
* D-Fructose 1-phosphate <=> Glycerone phosphate + D-Glyceraldehyde (R02568, EC 4.1.2.13). Catalysed by fructose-bisphosphate aldolase, class I: J159_03503.
* D-Fructose 1-phosphate => D-Fructose 1,6-bisphosphate. ATP + D-Fructose 1-phosphate <=> ADP + D-Fructose 1,6-bisphosphate (R13203, EC 2.7.1.56). Catalysed by 1-phosphofructokinase: J159_02665.
* D-Fructose => D-Fructose 1-phosphate. Protein N(pi)-phospho-L-histidine + D-Fructose <=> Protein histidine + D-Fructose 1-phosphate (R03232, EC 2.7.1.202). Catalysed by fructose PTS system EIIBC or EIIC component: J159_02666.
* D-Mannose => D-Mannose 6-phosphate. Protein N(pi)-phospho-L-histidine + D-Mannose <=> Protein histidine + D-Mannose 6-phosphate (R02630, EC 2.7.1.191). Catalysed by mannose PTS system EIIA component: J159_03137.
* 1,4-beta-D-Mannan => D-Mannose. 1,4-beta-D-Mannan + (n-1) H2O <=> n D-Mannose (R01332, EC 3.2.1.78). Catalysed by mannan endo-1,4-beta-mannosidase: J159_01940.
* 2,4-Diketo-3-deoxy-L-fuconate => (S)-Lactate. 2,4-Diketo-3-deoxy-L-fuconate + H2O <=> (S)-Lactate + Pyruvate (R10691, EC 3.7.1.26). Catalysed by 2,4-didehydro-3-deoxy-L-rhamnonate hydrolase: J159_04318.
* alpha-D-Glucose <=> D-Fructose (R00878, EC 5.3.1.5). Catalysed by xylose isomerase: J159_04357, J159_01919.
* L-Fuculose 1-phosphate => (S)-Lactaldehyde + Glycerone phosphate. L-Fuculose 1-phosphate <=> Glycerone phosphate + (S)-Lactaldehyde (R02262, EC 4.1.2.17). Catalysed by L-fuculose-phosphate aldolase: J159_04374.
* D-Allose 6-phosphate <=> D-Allulose 6-phosphate (R09030, EC 5.3.1.6). Catalysed by ribose 5-phosphate isomerase B: J159_00284.
* L-Fucose => L-Fucono-1,5-lactone. L-Fucose + NAD+ <=> L-Fucono-1,5-lactone + NADH + H+ (R08926, EC 1.1.1.122). Catalysed by D-threo-aldose 1-dehydrogenase: J159_04315, J159_00273.
* L-Fucono-1,5-lactone => L-Fuconate. L-Fucono-1,5-lactone + H2O <=> L-Fuconate (R10689, EC 3.1.1.120). Catalysed by L-fucono-1,5-lactonase: J159_04316.
* L-Fuconate => 2-Dehydro-3-deoxy-L-fuconate. L-Fuconate <=> 2-Dehydro-3-deoxy-L-fuconate + H2O (R03688, EC 4.2.1.68). Catalysed by L-fuconate dehydratase: J159_04319.
* 2-Dehydro-3-deoxy-L-fuconate => 2,4-Diketo-3-deoxy-L-fuconate. 2-Dehydro-3-deoxy-L-fuconate + NAD+ <=> 2,4-Diketo-3-deoxy-L-fuconate + NADH + H+ (R10690, EC 1.1.1.434). Catalysed by 2-dehydro-3-deoxy-L-fuconate 4-dehydrogenase: J159_04317.

This pathway is Fructose and mannose metabolism - Xanthomonas citri pv. citri UI7.
KEGG pathway xcu00051
Class: Metabolism > Carbohydrate metabolism

Modules complete in this genome:
* GDP-Man biosynthesis, Fru-6P => GDP-Man (M01000)
